# Nucleotide metabolism - Ralstonia nicotianae
KEGG pathway rnc01232
Organism: Ralstonia nicotianae (Prokaryotes > Bacteria > Betaproteobacteria > Ralstonia)
The steps and any description are KEGG's general ones. This genome's genes are matched to them by orthology.
Class: Pathway map

Deoxyribonucleotide biosynthesis, ADP/GDP/CDP/UDP => dATP/dGTP/dCTP/dUTP (module M00053, complete in this genome):
1) ADP => dADP. dADP + Thioredoxin disulfide + H2O <=> Thioredoxin + ADP (R02017, EC 1.17.4.1). Catalysed by ribonucleoside-diphosphate reductase alpha chain: GO999_02930; ribonucleoside-diphosphate reductase beta chain: GO999_02935.
2) dADP <=> dATP. ATP + dADP <=> ADP + dATP (R01137, EC 2.7.4.6). Catalysed by nucleoside-diphosphate kinase: GO999_10365.
3) New starting compound: GDP => dGDP. dGDP + Thioredoxin disulfide + H2O <=> GDP + Thioredoxin (R02019, EC 1.17.4.1). Catalysed by ribonucleoside-diphosphate reductase alpha chain: GO999_02930; ribonucleoside-diphosphate reductase beta chain: GO999_02935.
4) dGDP <=> dGTP. ATP + dGDP <=> ADP + dGTP (R01857, EC 2.7.4.6). Catalysed by nucleoside-diphosphate kinase: GO999_10365.
5) New starting compound: CDP => dCDP. dCDP + Thioredoxin disulfide + H2O <=> Thioredoxin + CDP (R02024, EC 1.17.4.1). Catalysed by ribonucleoside-diphosphate reductase alpha chain: GO999_02930; ribonucleoside-diphosphate reductase beta chain: GO999_02935.
6) dCDP <=> dCTP. ATP + dCDP <=> ADP + dCTP (R02326, EC 2.7.4.6). Catalysed by nucleoside-diphosphate kinase: GO999_10365.
7) New starting compound: UDP <=> dUDP. dUDP + Thioredoxin disulfide + H2O <=> Thioredoxin + UDP (R02018, EC 1.17.4.1). Catalysed by ribonucleoside-diphosphate reductase alpha chain: GO999_02930; ribonucleoside-diphosphate reductase beta chain: GO999_02935.
8) dUDP <=> dUTP. ATP + dUDP <=> ADP + dUTP (R02331, EC 2.7.4.6). Catalysed by nucleoside-diphosphate kinase: GO999_10365.

Pyrimidine deoxyribonucleotide biosynthesis, UDP => dTTP (module M00938, complete in this genome):
1) UDP <=> dUDP. Reaction R02018 (GO999_02930, GO999_02935), as in step 7 of module M00053.
2) dUDP <=> dUTP. Reaction R02331 (GO999_10365), as in step 8 of module M00053.
3) dUTP => dUMP. dUTP + H2O <=> dUMP + Diphosphate (R02100, EC 3.6.1.23). Catalysed by dUTP diphosphatase: GO999_04350.
4) dUMP => dTMP. dUMP + 5,10-Methylenetetrahydrofolate <=> Dihydrofolate + dTMP (R02101, EC 2.1.1.45). Catalysed by thymidylate synthase: GO999_11675.
5) dTMP => dTDP. ATP + dTMP <=> ADP + dTDP (R02094, EC 2.7.4.9). Catalysed by dTMP kinase: GO999_08550.
6) dTDP <=> dTTP. ATP + dTDP <=> ADP + dTTP (R02093, EC 2.7.4.6). Catalysed by nucleoside-diphosphate kinase: GO999_10365.

Guanine ribonucleotide biosynthesis, IMP => GDP,GTP (module M00050, complete in this genome):
1) IMP => Xanthosine 5'-phosphate. IMP + NAD+ + H2O <=> Xanthosine 5'-phosphate + NADH + H+ (R01130, EC 1.1.1.205). Catalysed by IMP dehydrogenase: guaB (GO999_09205).
2) Xanthosine 5'-phosphate => GMP. ATP + Xanthosine 5'-phosphate + Ammonia <=> AMP + Diphosphate + GMP (R01230, EC 6.3.5.2). Catalysed by GMP synthase (glutamine-hydrolysing): guaA (GO999_09195), GO999_10665, GO999_15725. Alternatively: ATP + Xanthosine 5'-phosphate + L-Glutamine + H2O <=> AMP + Diphosphate + GMP + L-Glutamate (R01231, EC 6.3.5.2). Catalysed by GMP synthase (glutamine-hydrolysing): guaA, GO999_10665, GO999_15725.
3) GMP <=> GDP. ATP + GMP <=> ADP + GDP (R00332, EC 2.7.4.8). Catalysed by guanylate kinase: GO999_06095.
4) GDP <=> GTP. ATP + GDP <=> ADP + GTP (R00330, EC 2.7.4.6). Catalysed by nucleoside-diphosphate kinase: GO999_10365.

Pyrimidine ribonucleotide biosynthesis, UMP => UDP/UTP,CDP/CTP (module M00052, complete in this genome):
1) UMP <=> UDP. ATP + UMP <=> ADP + UDP (R00158, EC 2.7.4.22). Catalysed by uridylate kinase: GO999_09325.
2) UDP <=> UTP. ATP + UDP <=> ADP + UTP (R00156, EC 2.7.4.6). Catalysed by nucleoside-diphosphate kinase: GO999_10365.
3) UTP => CTP. ATP + UTP + Ammonia <=> ADP + Orthophosphate + CTP (R00571, EC 6.3.4.2). Catalysed by CTP synthase: GO999_10840. Alternatively: ATP + UTP + L-Glutamine + H2O <=> ADP + Orthophosphate + CTP + L-Glutamate (R00573, EC 6.3.4.2). Catalysed by CTP synthase: GO999_10840.
4) CTP <=> CDP. ATP + CDP <=> ADP + CTP (R00570, EC 2.7.4.6). Catalysed by nucleoside-diphosphate kinase: GO999_10365.

Adenine ribonucleotide degradation, AMP => Urate (module M00958, complete in this genome):
1) AMP => IMP. Reaction R00181. No gene is listed for this step.
2) IMP => Inosine. IMP + H2O <=> Inosine + Orthophosphate (R01126, EC 3.1.3.5). Catalysed by 5'/3'-nucleotidase: surE (GO999_10400).
3) From the substrate of step 1: AMP => Adenosine. AMP + H2O <=> Adenosine + Orthophosphate (R00183, EC 3.1.3.5). Catalysed by 5'/3'-nucleotidase: surE.
4) Adenosine => Inosine. Adenosine + H2O <=> Inosine + Ammonia (R01560, EC 3.5.4.4). Catalysed by purine-nucleoside/S-methyl-5'-thioadenosine phosphorylase / adenosine deaminase: pgeF (GO999_07925).
5) Inosine <=> Hypoxanthine. Inosine + Orthophosphate <=> Hypoxanthine + alpha-D-Ribose 1-phosphate (R01863, EC 2.4.2.1). Catalysed by purine-nucleoside/S-methyl-5'-thioadenosine phosphorylase / adenosine deaminase: pgeF; purine/pyrimidine-nucleoside phosphorylase: GO999_03955.
6) Hypoxanthine => Xanthine. Hypoxanthine + NAD+ + H2O <=> Xanthine + NADH + H+ (R01768, EC 1.17.1.4). Catalysed by xanthine dehydrogenase small subunit: xdhA (GO999_06400); xanthine dehydrogenase large subunit: xdhB (GO999_06395).
7) Xanthine => Urate. Xanthine + NAD+ + H2O <=> Urate + NADH + H+ (R02103, EC 1.17.1.4). Catalysed by xanthine dehydrogenase small subunit: xdhA; xanthine dehydrogenase large subunit: xdhB.

Adenine ribonucleotide biosynthesis, IMP => ADP,ATP (module M00049, complete in this genome):
1) IMP => N6-(1,2-Dicarboxyethyl)-AMP. GTP + IMP + L-Aspartate <=> GDP + Orthophosphate + N6-(1,2-Dicarboxyethyl)-AMP (R01135, EC 6.3.4.4). Catalysed by adenylosuccinate synthase: GO999_10290.
2) N6-(1,2-Dicarboxyethyl)-AMP => AMP. N6-(1,2-Dicarboxyethyl)-AMP <=> Fumarate + AMP (R01083, EC 4.3.2.2). Catalysed by adenylosuccinate lyase: purB (GO999_03350).
3) AMP <=> ADP. ATP + AMP <=> 2 ADP (R00127, EC 2.7.4.3). Catalysed by adenylate kinase: GO999_04050.
4) ADP <=> ATP. ATP + NDP <=> ADP + Nucleoside triphosphate (R00331, EC 2.7.4.6). Catalysed by nucleoside-diphosphate kinase: GO999_10365.

Guanine ribonucleotide degradation, GMP => Urate (module M00959, complete in this genome):
1) GMP => Guanosine. GMP + H2O <=> Guanosine + Orthophosphate (R01227, EC 3.1.3.5). Catalysed by 5'/3'-nucleotidase: surE.
2) Guanosine <=> Guanine. Guanosine + Orthophosphate <=> Guanine + alpha-D-Ribose 1-phosphate (R02147, EC 2.4.2.1). Catalysed by purine-nucleoside/S-methyl-5'-thioadenosine phosphorylase / adenosine deaminase: pgeF; purine/pyrimidine-nucleoside phosphorylase: GO999_03955.
3) Guanine => Xanthine. Guanine + H2O <=> Xanthine + Ammonia (R01676, EC 3.5.4.3). Catalysed by guanine deaminase: guaD (GO999_06380).
4) Xanthine => Urate. Reaction R02103 (xdhA, xdhB), as in step 7 of module M00958.

Further reactions:
  AMP => Adenine. AMP + H2O <=> Adenine + D-Ribose 5-phosphate (R00182, EC 3.2.2.4). Catalysed by AMP nucleosidase: GO999_23065.
  Adenine <=> AMP. AMP + Diphosphate <=> Adenine + 5-Phospho-alpha-D-ribose 1-diphosphate (R00190, EC 2.4.2.7). Catalysed by adenine phosphoribosyltransferase: GO999_14590.
  Adenine => Hypoxanthine. Adenine + H2O <=> Hypoxanthine + Ammonia (R01244, EC 3.5.4.2). Catalysed by adenine deaminase: GO999_06385.
  Hypoxanthine => IMP. IMP + Diphosphate <=> Hypoxanthine + 5-Phospho-alpha-D-ribose 1-diphosphate (R01132, EC 2.4.2.8). Catalysed by hypoxanthine phosphoribosyltransferase: GO999_02895.
  dGTP => Deoxyguanosine. dGTP + H2O <=> Deoxyguanosine + Triphosphate (R01856, EC 3.1.5.1). Catalysed by dGTPase: GO999_02075.
  dGMP => Deoxyguanosine. dGMP + H2O <=> Deoxyguanosine + Orthophosphate (R01968, EC 3.1.3.5). Catalysed by 5'/3'-nucleotidase: surE.
  Guanine => GMP. GMP + Diphosphate <=> Guanine + 5-Phospho-alpha-D-ribose 1-diphosphate (R01229, EC 2.4.2.8). Catalysed by hypoxanthine phosphoribosyltransferase: GO999_02895.
  dGMP <=> dGDP. ATP + dGMP <=> ADP + dGDP (R02090, EC 2.7.4.8). Catalysed by guanylate kinase: GO999_06095.
  Cytosine => Uracil. Cytosine + H2O <=> Uracil + Ammonia (R00974, EC 3.5.4.1). Catalysed by cytosine/creatinine deaminase: GO999_07740.
  Uracil => UMP. UMP + Diphosphate <=> Uracil + 5-Phospho-alpha-D-ribose 1-diphosphate (R00966, EC 2.4.2.9). Catalysed by uracil phosphoribosyltransferase: GO999_05930; pyrimidine operon attenuation protein / uracil phosphoribosyltransferase: pyrR (GO999_13200).
  UMP => Uridine. UMP + H2O <=> Uridine + Orthophosphate (R00963, EC 3.1.3.5). Catalysed by 5'/3'-nucleotidase: surE.
  Uridine <=> Uracil. Uridine + Orthophosphate <=> Uracil + alpha-D-Ribose 1-phosphate (R01876, EC 2.4.2.2). Catalysed by purine/pyrimidine-nucleoside phosphorylase: GO999_03955.
  CMP => Cytidine. CMP + H2O <=> Cytidine + Orthophosphate (R00511, EC 3.1.3.5). Catalysed by 5'/3'-nucleotidase: surE.
  CMP <=> CDP. ATP + CMP <=> ADP + CDP (R00512, EC 2.7.4.25). Catalysed by CMP/dCMP kinase: GO999_11870.
  Cytidine <=> Cytosine. Cytidine + Orthophosphate <=> Cytosine + alpha-D-Ribose 1-phosphate (R02296, EC 2.4.2.2). Catalysed by purine/pyrimidine-nucleoside phosphorylase: GO999_03955.
  dUMP => dUDP. ATP + dUMP <=> ADP + dUDP (R02098, EC 2.7.4.9). Catalysed by dTMP kinase: GO999_08550.
  dUMP => Deoxyuridine. dUMP + H2O <=> Deoxyuridine + Orthophosphate (R02102, EC 3.1.3.5). Catalysed by 5'/3'-nucleotidase: surE.
  dCMP => Deoxycytidine. dCMP + H2O <=> Deoxycytidine + Orthophosphate (R01664, EC 3.1.3.5). Catalysed by 5'/3'-nucleotidase: surE.
  dCMP <=> dCDP. ATP + dCMP <=> ADP + dCDP (R01665, EC 2.7.4.25). Catalysed by CMP/dCMP kinase: GO999_11870.
  dCTP => dUTP. dCTP + H2O <=> dUTP + Ammonia (R02325, EC 3.5.4.13). Catalysed by dCTP deaminase: GO999_05090.
  dTMP => Thymidine. dTMP + H2O <=> Thymidine + Orthophosphate (R01569, EC 3.1.3.5). Catalysed by 5'/3'-nucleotidase: surE.
  Thymidine <=> Thymine. Thymidine + Orthophosphate <=> Thymine + 2-Deoxy-D-ribose 1-phosphate (R01570, EC 2.4.2.2). Catalysed by purine/pyrimidine-nucleoside phosphorylase: GO999_03955.
  dTTP => dTMP. dTTP + H2O <=> dTMP + Diphosphate (R11323, EC 3.6.1.-). Catalysed by nucleoside triphosphate pyrophosphatase: GO999_05890.
  Adenosine <=> AMP. ATP + Adenosine <=> ADP + AMP (R00185, EC 2.7.1.20). Catalysed by adenosine kinase: GO999_03000.
  Adenosine <=> Adenine. Adenosine + Orthophosphate <=> Adenine + alpha-D-Ribose 1-phosphate (R01561, EC 2.4.2.1). Catalysed by purine-nucleoside/S-methyl-5'-thioadenosine phosphorylase / adenosine deaminase: pgeF; purine/pyrimidine-nucleoside phosphorylase: GO999_03955.
  Xanthine => Xanthosine 5'-phosphate. Xanthosine 5'-phosphate + Diphosphate <=> Xanthine + 5-Phospho-alpha-D-ribose 1-diphosphate (R02142, EC 2.4.2.8). Catalysed by hypoxanthine phosphoribosyltransferase: GO999_02895.
  Xanthosine 5'-phosphate => Xanthosine. Xanthosine 5'-phosphate + H2O <=> Xanthosine + Orthophosphate (R02719, EC 3.1.3.5). Catalysed by 5'/3'-nucleotidase: surE.
  Xanthosine <=> Xanthine. Xanthosine + Orthophosphate <=> Xanthine + alpha-D-Ribose 1-phosphate (R02297, EC 2.4.2.1). Catalysed by purine/pyrimidine-nucleoside phosphorylase: GO999_03955.
  ATP => dATP. ATP + Formate <=> dATP + CO2 + H2O (R11634, EC 1.1.98.6). Catalysed by ribonucleoside-triphosphate reductase (formate): GO999_18830.
  GTP => dGTP. GTP + Formate <=> dGTP + CO2 + H2O (R11633, EC 1.1.98.6). Catalysed by ribonucleoside-triphosphate reductase (formate): GO999_18830.
  UTP => UMP. UTP + H2O <=> UMP + Diphosphate (R00662, EC 3.6.1.-). Catalysed by nucleoside triphosphate pyrophosphatase: GO999_05890.
  UTP => dUTP. UTP + Formate <=> dUTP + CO2 + H2O (R11635, EC 1.1.98.6). Catalysed by ribonucleoside-triphosphate reductase (formate): GO999_18830.
  CTP => CMP. CTP + H2O <=> CMP + Diphosphate (R00515, EC 3.6.1.-). Catalysed by nucleoside triphosphate pyrophosphatase: GO999_05890.
  CTP => dCTP. CTP + Formate <=> dCTP + CO2 + H2O (R11636, EC 1.1.98.6). Catalysed by ribonucleoside-triphosphate reductase (formate): GO999_18830.
  XTP => Xanthosine 5'-phosphate. XTP + H2O <=> Xanthosine 5'-phosphate + Diphosphate (R02720, EC 3.6.1.66). Catalysed by XTP/dITP diphosphohydrolase: rdgB (GO999_06070).
  dIDP <=> dITP. ATP + dIDP <=> ADP + dITP (R03530, EC 2.7.4.6). Catalysed by nucleoside-diphosphate kinase: GO999_10365.
  dITP => 2'-Deoxyinosine 5'-phosphate. dITP + H2O <=> 2'-Deoxyinosine 5'-phosphate + Diphosphate (R03531, EC 3.6.1.66). Catalysed by XTP/dITP diphosphohydrolase: rdgB.
  2'-Deoxyinosine 5'-phosphate => Deoxyinosine. 2'-Deoxyinosine 5'-phosphate + H2O <=> Deoxyinosine + Orthophosphate (R12958, EC 3.1.3.5). Catalysed by 5'/3'-nucleotidase: surE.
  IDP <=> ITP. ATP + IDP <=> ADP + ITP (R00722, EC 2.7.4.6). Catalysed by nucleoside-diphosphate kinase: GO999_10365.
  dAMP <=> dADP. ATP + dAMP <=> ADP + dADP (R01547, EC 2.7.4.3). Catalysed by adenylate kinase: GO999_04050.
  dAMP => Deoxyadenosine. dAMP + H2O <=> Deoxyadenosine + Orthophosphate (R02088, EC 3.1.3.5). Catalysed by 5'/3'-nucleotidase: surE.

Modules complete in this genome:
  Adenine ribonucleotide biosynthesis, IMP => ADP,ATP (M00049)
  Guanine ribonucleotide biosynthesis, IMP => GDP,GTP (M00050)
  Pyrimidine ribonucleotide biosynthesis, UMP => UDP/UTP,CDP/CTP (M00052)
  Deoxyribonucleotide biosynthesis, ADP/GDP/CDP/UDP => dATP/dGTP/dCTP/dUTP (M00053)
  Pyrimidine deoxyribonucleotide biosynthesis, UDP => dTTP (M00938)
  Guanine ribonucleotide degradation, GMP => Urate (M00959)
  Adenine ribonucleotide degradation, AMP => Urate (M00958)
